Metabolic pathways - Tritonibacter scottomollicae (part 4 of 8)
KEGG pathway tsco01100
Organism: Tritonibacter scottomollicae (Prokaryotes > Bacteria > Alphaproteobacteria > Tritonibacter)
Projected from a reference pathway through KEGG orthologs, so not all of it need apply to this organism.

Histidine biosynthesis, PRPP => histidine (module M00026, partly present)
2) 1-(5-Phospho-D-ribosyl)-ATP <=> Phosphoribosyl-AMP. 1-(5-Phospho-D-ribosyl)-ATP + H2O <=> Phosphoribosyl-AMP + Diphosphate (R04035, EC 3.6.1.31). Catalysed by phosphoribosyl-ATP pyrophosphohydrolase: R1T40_02025.
3) Phosphoribosyl-AMP <=> 5-(5-Phospho-D-ribosylaminoformimino)-1-(5-phosphoribosyl)-imidazole-4-carboxamide. Phosphoribosyl-AMP + H2O <=> 5-(5-Phospho-D-ribosylaminoformimino)-1-(5-phosphoribosyl)-imidazole-4-carboxamide (R04037, EC 3.5.4.19). Catalysed by phosphoribosyl-AMP cyclohydrolase: hisI (R1T40_05005).
4) 5-(5-Phospho-D-ribosylaminoformimino)-1-(5-phosphoribosyl)-imidazole-4-carboxamide <=> N-(5'-Phospho-D-1'-ribulosylformimino)-5-amino-1-(5''-phospho-D-ribosyl)-4-imidazolecarboxamide (R04640, EC 5.3.1.16). Catalysed by phosphoribosylformimino-5-aminoimidazole carboxamide ribotide isomerase: hisA (R1T40_02045), R1T40_06600.
5) N-(5'-Phospho-D-1'-ribulosylformimino)-5-amino-1-(5''-phospho-D-ribosyl)-4-imidazolecarboxamide <=> D-erythro-1-(Imidazol-4-yl)glycerol 3-phosphate. N-(5'-Phospho-D-1'-ribulosylformimino)-5-amino-1-(5''-phospho-D-ribosyl)-4-imidazolecarboxamide + L-Glutamine <=> D-erythro-1-(Imidazol-4-yl)glycerol 3-phosphate + 1-(5'-Phosphoribosyl)-5-amino-4-imidazolecarboxamide + L-Glutamate (R04558, EC 4.3.2.10). Catalysed by imidazole glycerol-phosphate synthase subunit HisF: hisF (R1T40_02030); imidazole glycerol-phosphate synthase subunit HisH: hisH (R1T40_02070).
6) D-erythro-1-(Imidazol-4-yl)glycerol 3-phosphate <=> 3-(Imidazol-4-yl)-2-oxopropyl phosphate. D-erythro-1-(Imidazol-4-yl)glycerol 3-phosphate <=> 3-(Imidazol-4-yl)-2-oxopropyl phosphate + H2O (R03457, EC 4.2.1.19). Catalysed by imidazoleglycerol-phosphate dehydratase: hisB (R1T40_02085).
7) 3-(Imidazol-4-yl)-2-oxopropyl phosphate <=> L-Histidinol phosphate. L-Histidinol phosphate + 2-Oxoglutarate <=> 3-(Imidazol-4-yl)-2-oxopropyl phosphate + L-Glutamate (R03243, EC 2.6.1.9). Catalysed by histidinol-phosphate aminotransferase: R1T40_08970, hisC (R1T40_09625).
8) L-Histidinol phosphate <=> L-Histidinol. Reaction R03013. No gene is listed for this step.
9) L-Histidinol <=> L-Histidinal. L-Histidinol + NAD+ <=> L-Histidinal + NADH + H+ (R03012, EC 1.1.1.23). Catalysed by histidinol dehydrogenase: hisD (R1T40_18250).
10) L-Histidinal <=> L-Histidine. L-Histidinal + H2O + NAD+ <=> L-Histidine + NADH + H+ (R01163, EC 1.1.1.23). Catalysed by histidinol dehydrogenase: hisD.

KDO2-lipid A biosynthesis, Raetz pathway, LpxL-LpxM type (module M00060, partly present)
1) UDP-N-acetyl-alpha-D-glucosamine <=> UDP-3-O-(3-hydroxytetradecanoyl)-N-acetylglucosamine. (3R)-3-Hydroxytetradecanoyl-[acyl-carrier protein] + UDP-N-acetyl-alpha-D-glucosamine <=> Acyl-carrier protein + UDP-3-O-(3-hydroxytetradecanoyl)-N-acetylglucosamine (R04567, EC 2.3.1.129). Catalysed by UDP-N-acetylglucosamine acyltransferase: lpxA (R1T40_04955).
2) UDP-3-O-(3-hydroxytetradecanoyl)-N-acetylglucosamine <=> UDP-3-O-(3-hydroxytetradecanoyl)-D-glucosamine. UDP-3-O-(3-hydroxytetradecanoyl)-N-acetylglucosamine + H2O <=> UDP-3-O-(3-hydroxytetradecanoyl)-D-glucosamine + Acetate (R04587, EC 3.5.1.108). Catalysed by UDP-3-O-[3-hydroxymyristoyl] N-acetylglucosamine deacetylase: lpxC (R1T40_02270).
3) UDP-3-O-(3-hydroxytetradecanoyl)-D-glucosamine <=> UDP-2,3-bis(3-hydroxytetradecanoyl)glucosamine. UDP-3-O-(3-hydroxytetradecanoyl)-D-glucosamine + (3R)-3-Hydroxytetradecanoyl-[acyl-carrier protein] <=> UDP-2,3-bis(3-hydroxytetradecanoyl)glucosamine + Acyl-carrier protein (R04550, EC 2.3.1.191). Catalysed by UDP-3-O-[3-hydroxymyristoyl] glucosamine N-acyltransferase: lpxD (R1T40_05820).
4) UDP-2,3-bis(3-hydroxytetradecanoyl)glucosamine <=> Lipid X. UDP-2,3-bis(3-hydroxytetradecanoyl)glucosamine + H2O <=> UMP + Lipid X (R04549, EC 3.6.1.54). Catalysed by UDP-2,3-diacylglucosamine hydrolase: lpxI (R1T40_04960).
5) UDP-2,3-bis(3-hydroxytetradecanoyl)glucosamine + Lipid X <=> Lipid A disaccharide. UDP-2,3-bis(3-hydroxytetradecanoyl)glucosamine + Lipid X <=> UDP + Lipid A disaccharide (R04606, EC 2.4.1.182). Catalysed by lipid-A-disaccharide synthase: lpxB (R1T40_04965).
6) Lipid A disaccharide <=> 2,3,2'3'-Tetrakis(3-hydroxytetradecanoyl)-D-glucosaminyl-1,6-beta-D-glucosamine 1,4'-bisphosphate. ATP + Lipid A disaccharide <=> ADP + 2,3,2'3'-Tetrakis(3-hydroxytetradecanoyl)-D-glucosaminyl-1,6-beta-D-glucosamine 1,4'-bisphosphate (R04657, EC 2.7.1.130). Catalysed by tetraacyldisaccharide 4'-kinase: lpxK (R1T40_15480).
7) 2,3,2'3'-Tetrakis(3-hydroxytetradecanoyl)-D-glucosaminyl-1,6-beta-D-glucosamine 1,4'-bisphosphate <=> 3-Deoxy-D-manno-octulosonyl-lipid IV(A). 2,3,2'3'-Tetrakis(3-hydroxytetradecanoyl)-D-glucosaminyl-1,6-beta-D-glucosamine 1,4'-bisphosphate + CMP-3-deoxy-D-manno-octulosonate <=> 3-Deoxy-D-manno-octulosonyl-lipid IV(A) + CMP (R04658, EC 2.4.99.12). Catalysed by 3-deoxy-D-manno-octulosonic-acid transferase: R1T40_02450, R1T40_15475.
8) 3-Deoxy-D-manno-octulosonyl-lipid IV(A) <=> KDO2-lipid IVA. 3-Deoxy-D-manno-octulosonyl-lipid IV(A) + CMP-3-deoxy-D-manno-octulosonate <=> KDO2-lipid IVA + CMP (R05074, EC 2.4.99.13). Catalysed by 3-deoxy-D-manno-octulosonic-acid transferase: R1T40_02450, R1T40_15475.
9) KDO2-lipid IVA <=> Lauroyl-KDO2-lipid IV(A). Dodecanoyl-[acyl-carrier protein] + KDO2-lipid IVA <=> Lauroyl-KDO2-lipid IV(A) + Acyl-carrier protein (R05146, EC 2.3.1.241). Catalysed by Kdo2-lipid IVA lauroyltransferase/acyltransferase: R1T40_06835.
10) Lauroyl-KDO2-lipid IV(A) <=> KDO2-lipid A. Reaction R05075. No gene is listed for this step.

Heme biosynthesis, plants and bacteria, glutamate => heme (module M00121, partly present)
1) L-Glutamate <=> L-Glutamyl-tRNA(Glu). tRNA(Glu) + L-Glutamate + ATP <=> L-Glutamyl-tRNA(Glu) + Diphosphate + AMP (R05578, EC 6.1.1.17). Catalysed by glutamyl-tRNA synthetase: gltX (R1T40_06205), gltX (R1T40_20510).
2) L-Glutamyl-tRNA(Glu) <=> (S)-4-Amino-5-oxopentanoate. Reaction R04109. No gene is listed for this step.
3) (S)-4-Amino-5-oxopentanoate <=> 5-Aminolevulinate. Reaction R02272. No gene is listed for this step.
4) 5-Aminolevulinate <=> Porphobilinogen. 2 5-Aminolevulinate <=> Porphobilinogen + 2 H2O (R00036, EC 4.2.1.24). Catalysed by porphobilinogen synthase: hemB (R1T40_05225).
5) Porphobilinogen <=> Hydroxymethylbilane. 4 Porphobilinogen + H2O <=> Hydroxymethylbilane + 4 Ammonia (R00084, EC 2.5.1.61). Catalysed by hydroxymethylbilane synthase: hemC (R1T40_13200).
6) Hydroxymethylbilane <=> Uroporphyrinogen III. Hydroxymethylbilane <=> Uroporphyrinogen III + H2O (R03165, EC 4.2.1.75). Catalysed by uroporphyrinogen-III synthase: R1T40_16045.
7) Uroporphyrinogen III <=> Coproporphyrinogen III. Uroporphyrinogen III <=> Coproporphyrinogen III + 4 CO2 (R03197, EC 4.1.1.37). Catalysed by uroporphyrinogen decarboxylase: hemE (R1T40_13195).
8) Coproporphyrinogen III <=> Protoporphyrinogen IX. Coproporphyrinogen III + Oxygen <=> Protoporphyrinogen IX + 2 CO2 + 2 H2O (R03220, EC 1.3.3.3). Catalysed by coproporphyrinogen III oxidase: hemF (R1T40_13210). Alternatively: Coproporphyrinogen III + 2 S-Adenosyl-L-methionine <=> Protoporphyrinogen IX + 2 CO2 + 2 L-Methionine + 2 5'-Deoxyadenosine (R06895, EC 1.3.98.3). Catalysed by oxygen-independent coproporphyrinogen III oxidase: hemN (R1T40_13295), hemN (R1T40_18140).
9) Protoporphyrinogen IX <=> Protoporphyrin. Protoporphyrinogen IX + 3 Acceptor <=> Protoporphyrin + 3 Reduced acceptor (R12605, EC 1.3.99.-). Catalysed by protoporphyrinogen IX oxidase: R1T40_16210.
10) Protoporphyrin <=> Heme. Protoporphyrin + Fe2+ <=> Heme + 2 H+ (R00310, EC 4.98.1.1). Catalysed by protoporphyrin/coproporphyrin ferrochelatase: hemH (R1T40_16405).

Cobalamin biosynthesis, cobyrinate a,c-diamide => cobalamin (module M00122, partly present)
1) Cob(II)yrinate a,c diamide <=> Adenosyl cobyrinate a,c diamide. 2 ATP + 2 Cob(II)yrinate a,c diamide + [Reduced NADPH---hemoprotein reductase] <=> 2 Triphosphate + 2 Adenosyl cobyrinate a,c diamide + [Oxidized NADPH---hemoprotein reductase] (R12184, EC 2.5.1.17). Catalysed by cob(I)alamin adenosyltransferase: R1T40_19180; cob(I)alamin adenosyltransferase: cobO (R1T40_10610).
2) Adenosyl cobyrinate a,c diamide <=> Adenosyl cobyrinate hexaamide. Adenosyl cobyrinate a,c diamide + 4 L-Glutamine + 4 ATP + 4 H2O <=> Adenosyl cobyrinate hexaamide + 4 L-Glutamate + 4 Orthophosphate + 4 ADP (R05225, EC 6.3.5.10). Catalysed by adenosylcobyric acid synthase: R1T40_09010.
3) Adenosyl cobyrinate hexaamide <=> Adenosyl cobinamide. ATP + Adenosyl cobyrinate hexaamide + (R)-1-Aminopropan-2-ol <=> ADP + Orthophosphate + Adenosyl cobinamide (R07302, EC 6.3.1.10). Catalysed by cobalamin biosynthesis protein CobC: R1T40_18945; adenosylcobinamide-phosphate synthase: cbiB (R1T40_18940).
4) Adenosyl cobinamide <=> Adenosyl cobinamide phosphate. Adenosyl cobinamide + ATP <=> Adenosyl cobinamide phosphate + ADP (R05221, EC 2.7.1.156). Catalysed by adenosylcobinamide kinase / adenosylcobinamide-phosphate guanylyltransferase: cobU (R1T40_20375). Alternatively: Adenosyl cobinamide + GTP <=> Adenosyl cobinamide phosphate + GDP (R06558, EC 2.7.1.156). Catalysed by adenosylcobinamide kinase / adenosylcobinamide-phosphate guanylyltransferase: cobU.
Alternative to steps 3-4: Adenosyl cobyrinate hexaamide <=> Adenosyl cobinamide phosphate. Adenosyl cobyrinate hexaamide + D-1-Aminopropan-2-ol O-phosphate + ATP <=> Adenosyl cobinamide phosphate + ADP + Orthophosphate (R06529, EC 6.3.1.10). Catalysed by cobalamin biosynthesis protein CobC: R1T40_18945; adenosylcobinamide-phosphate synthase: cbiB.
5) Adenosyl cobinamide phosphate <=> Adenosine-GDP-cobinamide. Adenosyl cobinamide phosphate + GTP <=> Adenosine-GDP-cobinamide + Diphosphate (R05222, EC 2.7.7.62). Catalysed by adenosylcobinamide kinase / adenosylcobinamide-phosphate guanylyltransferase: cobU.
6) New starting compound: Dimethylbenzimidazole <=> N1-(5-Phospho-alpha-D-ribosyl)-5,6-dimethylbenzimidazole. Nicotinate D-ribonucleotide + Dimethylbenzimidazole <=> Nicotinate + N1-(5-Phospho-alpha-D-ribosyl)-5,6-dimethylbenzimidazole + H+ (R04148, EC 2.4.2.21). Catalysed by nicotinate-nucleotide--dimethylbenzimidazole phosphoribosyltransferase: cobT (R1T40_10080).
7) N1-(5-Phospho-alpha-D-ribosyl)-5,6-dimethylbenzimidazole <=> alpha-Ribazole. Reaction R04594. No gene is listed for this step.
8) Adenosine-GDP-cobinamide + alpha-Ribazole <=> Cobamide coenzyme. Cobamide coenzyme + GMP <=> Adenosine-GDP-cobinamide + alpha-Ribazole (R05223, EC 2.7.8.26). Catalysed by adenosylcobinamide-GDP ribazoletransferase: cobS (R1T40_10085).

Phenylacetate degradation, phenylaxetate => acetyl-CoA/succinyl-CoA (module M00878, partly present)
1) Phenylacetic acid <=> Phenylacetyl-CoA. ATP + Phenylacetic acid + CoA <=> AMP + Diphosphate + Phenylacetyl-CoA (R02539, EC 6.2.1.30). Catalysed by phenylacetate-CoA ligase: paaK (R1T40_20290).
2) Phenylacetyl-CoA <=> 2-(1,2-Epoxy-1,2-dihydrophenyl)acetyl-CoA. Phenylacetyl-CoA + Oxygen + NADPH + H+ <=> 2-(1,2-Epoxy-1,2-dihydrophenyl)acetyl-CoA + H2O + NADP+ (R09838, EC 1.14.13.149). Catalysed by ring-1,2-phenylacetyl-CoA epoxidase subunit PaaA: paaA (R1T40_12540); ring-1,2-phenylacetyl-CoA epoxidase subunit PaaB: paaB (R1T40_12550); ring-1,2-phenylacetyl-CoA epoxidase subunit PaaC: paaC (R1T40_12555); ring-1,2-phenylacetyl-CoA epoxidase subunit PaaD: paaD (R1T40_12560); ring-1,2-phenylacetyl-CoA epoxidase subunit PaaE: R1T40_12565.
3) 2-(1,2-Epoxy-1,2-dihydrophenyl)acetyl-CoA <=> 2-Oxepin-2(3H)-ylideneacetyl-CoA (R09837, EC 5.3.3.18). Catalysed by 2-(1,2-epoxy-1,2-dihydrophenyl)acetyl-CoA isomerase: R1T40_06220, paaG (R1T40_20280).
4) 2-Oxepin-2(3H)-ylideneacetyl-CoA <=> 3-Oxo-5,6-dehydrosuberyl-CoA semialdehyde. 2-Oxepin-2(3H)-ylideneacetyl-CoA + H2O <=> 3-Oxo-5,6-dehydrosuberyl-CoA semialdehyde (R09836, EC 3.3.2.12). Catalysed by oxepin-CoA hydrolase / 3-oxo-5,6-dehydrosuberyl-CoA semialdehyde dehydrogenase: paaZ (R1T40_20275).
5) 3-Oxo-5,6-dehydrosuberyl-CoA semialdehyde <=> 3-Oxo-5,6-dehydrosuberyl-CoA. 3-Oxo-5,6-dehydrosuberyl-CoA semialdehyde + NADP+ + H2O <=> 3-Oxo-5,6-dehydrosuberyl-CoA + NADPH + H+ (R09820, EC 1.2.1.91). Catalysed by oxepin-CoA hydrolase / 3-oxo-5,6-dehydrosuberyl-CoA semialdehyde dehydrogenase: paaZ.
6) 3-Oxo-5,6-dehydrosuberyl-CoA <=> 5-Carboxy-2-pentenoyl-CoA. 3-Oxo-5,6-dehydrosuberyl-CoA + CoA <=> 5-Carboxy-2-pentenoyl-CoA + Acetyl-CoA (R09839, EC 2.3.1.223). Catalysed by 2-(1,2-epoxy-1,2-dihydrophenyl)acetyl-CoA isomerase: R1T40_06220, paaG.
7) 5-Carboxy-2-pentenoyl-CoA <=> (3S)-3-Hydroxyadipyl-CoA. 5-Carboxy-2-pentenoyl-CoA + H2O <=> (3S)-3-Hydroxyadipyl-CoA (R06942, EC 4.2.1.17). Catalysed by 3-hydroxyacyl-CoA dehydrogenase / enoyl-CoA hydratase / 3-hydroxybutyryl-CoA epimerase: R1T40_07460.
8) (3S)-3-Hydroxyadipyl-CoA <=> 3-Oxoadipyl-CoA. (3S)-3-Hydroxyadipyl-CoA + NAD+ <=> 3-Oxoadipyl-CoA + NADH + H+ (R06941, EC 1.1.1.157, 1.1.1.35). Catalysed by 3-hydroxybutyryl-CoA dehydrogenase: R1T40_19160; 3-hydroxyacyl-CoA dehydrogenase / enoyl-CoA hydratase / 3-hydroxybutyryl-CoA epimerase: R1T40_07460.
9) 3-Oxoadipyl-CoA <=> Succinyl-CoA. Succinyl-CoA + Acetyl-CoA <=> CoA + 3-Oxoadipyl-CoA (R00829, EC 2.3.1.16). Catalysed by acetyl-CoA acyltransferase: R1T40_19800.

Riboflavin biosynthesis, plants and bacteria, GTP => riboflavin/FMN/FAD (module M00125, partly present)
1) GTP <=> 2,5-Diamino-6-(5-phospho-D-ribosylamino)pyrimidin-4(3H)-one. GTP + 4 H2O <=> Formate + 2,5-Diamino-6-(5-phospho-D-ribosylamino)pyrimidin-4(3H)-one + 2 Orthophosphate (R00425, EC 3.5.4.25). Catalysed by GTP cyclohydrolase II: ribA (R1T40_15395); 3,4-dihydroxy 2-butanone 4-phosphate synthase / GTP cyclohydrolase II: ribB (R1T40_10225).
2) 2,5-Diamino-6-(5-phospho-D-ribosylamino)pyrimidin-4(3H)-one <=> 5-Amino-6-(5'-phosphoribosylamino)uracil. 2,5-Diamino-6-(5-phospho-D-ribosylamino)pyrimidin-4(3H)-one + H2O <=> 5-Amino-6-(5'-phosphoribosylamino)uracil + Ammonia (R03459, EC 3.5.4.26). Catalysed by diaminohydroxyphosphoribosylaminopyrimidine deaminase / 5-amino-6-(5-phosphoribosylamino)uracil reductase: ribD (R1T40_10255).
3) 5-Amino-6-(5'-phosphoribosylamino)uracil <=> 5-Amino-6-(5'-phospho-D-ribitylamino)uracil. 5-Amino-6-(5'-phospho-D-ribitylamino)uracil + NADP+ <=> 5-Amino-6-(5'-phosphoribosylamino)uracil + NADPH + H+ (R03458, EC 1.1.1.193). Catalysed by diaminohydroxyphosphoribosylaminopyrimidine deaminase / 5-amino-6-(5-phosphoribosylamino)uracil reductase: ribD.
4) 5-Amino-6-(5'-phospho-D-ribitylamino)uracil <=> 5-Amino-6-(1-D-ribitylamino)uracil. Reaction R07280. No gene is listed for this step.
5) New starting compound: D-Ribulose 5-phosphate <=> L-3,4-Dihydroxybutan-2-one 4-phosphate. D-Ribulose 5-phosphate <=> L-3,4-Dihydroxybutan-2-one 4-phosphate + Formate (R07281, EC 4.1.99.12). Catalysed by 3,4-dihydroxy 2-butanone 4-phosphate synthase / GTP cyclohydrolase II: ribB.
6) 5-Amino-6-(1-D-ribitylamino)uracil + L-3,4-Dihydroxybutan-2-one 4-phosphate <=> 6,7-Dimethyl-8-(D-ribityl)lumazine. 5-Amino-6-(1-D-ribitylamino)uracil + L-3,4-Dihydroxybutan-2-one 4-phosphate <=> 6,7-Dimethyl-8-(D-ribityl)lumazine + 2 H2O + Orthophosphate (R04457, EC 2.5.1.78). Catalysed by 6,7-dimethyl-8-ribityllumazine synthase: R1T40_03160, R1T40_10220.
7) 6,7-Dimethyl-8-(D-ribityl)lumazine <=> Riboflavin. 2 6,7-Dimethyl-8-(D-ribityl)lumazine <=> Riboflavin + 5-Amino-6-(1-D-ribitylamino)uracil (R00066, EC 2.5.1.9). Catalysed by riboflavin synthase: R1T40_10235.
8) Riboflavin <=> FMN. ATP + Riboflavin <=> ADP + FMN (R00549, EC 2.7.1.26). Catalysed by riboflavin kinase / FMN adenylyltransferase: R1T40_09490.
9) FMN <=> FAD. ATP + FMN <=> Diphosphate + FAD (R00161, EC 2.7.7.2). Catalysed by riboflavin kinase / FMN adenylyltransferase: R1T40_09490.

Pimeloyl-ACP biosynthesis, BioC-BioH pathway, malonyl-ACP => pimeloyl-ACP (module M00572, partly present)
1) Malonyl-[acyl-carrier protein] <=> Malonyl-[acp] methyl ester. Reaction R09543. No gene is listed for this step.
2) Malonyl-[acp] methyl ester <=> 3-Ketoglutaryl-[acp] methyl ester. Malonyl-[acp] methyl ester + Malonyl-[acyl-carrier protein] <=> 3-Ketoglutaryl-[acp] methyl ester + CO2 + Acyl-carrier protein (R10115, EC 2.3.1.179, 2.3.1.41). Catalysed by 3-oxoacyl-[acyl-carrier-protein] synthase I: fabB; 3-oxoacyl-[acyl-carrier-protein] synthase II: fabF.
3) 3-Ketoglutaryl-[acp] methyl ester <=> 3-Hydroxyglutaryl-[acp] methyl ester. 3-Ketoglutaryl-[acp] methyl ester + NADPH + H+ <=> 3-Hydroxyglutaryl-[acp] methyl ester + NADP+ (R10116, EC 1.1.1.100). Catalysed by 3-oxoacyl-[acyl-carrier protein] reductase: R1T40_02680, fabG, R1T40_17275.
4) 3-Hydroxyglutaryl-[acp] methyl ester <=> Enoylglutaryl-[acp] methyl ester. 3-Hydroxyglutaryl-[acp] methyl ester <=> Enoylglutaryl-[acp] methyl ester + H2O (R10117, EC 4.2.1.59). Catalysed by 3-hydroxyacyl-[acyl-carrier-protein] dehydratase: fabZ.
5) Enoylglutaryl-[acp] methyl ester <=> Glutaryl-[acp] methyl ester. Enoylglutaryl-[acp] methyl ester + NADPH + H+ <=> Glutaryl-[acp] methyl ester + NADP+ (R10118, EC 1.3.1.10). Catalysed by enoyl-[acyl-carrier protein] reductase I: fabI, R1T40_12220.
6) Glutaryl-[acp] methyl ester <=> 3-Ketopimeloyl-[acp] methyl ester. Glutaryl-[acp] methyl ester + Malonyl-[acyl-carrier protein] <=> 3-Ketopimeloyl-[acp] methyl ester + CO2 + Acyl-carrier protein (R10119, EC 2.3.1.179, 2.3.1.41). Catalysed by 3-oxoacyl-[acyl-carrier-protein] synthase I: fabB; 3-oxoacyl-[acyl-carrier-protein] synthase II: fabF.
7) 3-Ketopimeloyl-[acp] methyl ester <=> 3-Hydroxypimeloyl-[acp] methyl ester. 3-Ketopimeloyl-[acp] methyl ester + NADPH + H+ <=> 3-Hydroxypimeloyl-[acp] methyl ester + NADP+ (R10120, EC 1.1.1.100). Catalysed by 3-oxoacyl-[acyl-carrier protein] reductase: R1T40_02680, fabG, R1T40_17275.
8) 3-Hydroxypimeloyl-[acp] methyl ester <=> Enoylpimeloyl-[acp] methyl ester. 3-Hydroxypimeloyl-[acp] methyl ester <=> Enoylpimeloyl-[acp] methyl ester + H2O (R10121, EC 4.2.1.59). Catalysed by 3-hydroxyacyl-[acyl-carrier-protein] dehydratase: fabZ.
9) Enoylpimeloyl-[acp] methyl ester <=> Pimeloyl-[acyl-carrier protein] methyl ester. Enoylpimeloyl-[acp] methyl ester + NADPH + H+ <=> Pimeloyl-[acyl-carrier protein] methyl ester + NADP+ (R10122, EC 1.3.1.10). Catalysed by enoyl-[acyl-carrier protein] reductase I: fabI, R1T40_12220.
10) Pimeloyl-[acyl-carrier protein] methyl ester <=> Pimeloyl-[acyl-carrier protein]. Reaction R09725. No gene is listed for this step.

Formaldehyde assimilation, serine pathway (module M00346, partly present)
1) Glycine <=> L-Serine. Reaction R00945 (glyA), as in step 1 of module M00140.
2) L-Serine <=> Hydroxypyruvate. L-Serine + Glyoxylate <=> Hydroxypyruvate + Glycine (R00588, EC 2.6.1.45). Catalysed by alanine-glyoxylate transaminase / serine-glyoxylate transaminase / serine-pyruvate transaminase: R1T40_08980.
3) Hydroxypyruvate <=> D-Glycerate. D-Glycerate + NAD+ <=> Hydroxypyruvate + NADH + H+ (R01388, EC 1.1.1.26, 1.1.1.81). Catalysed by glyoxylate reductase: R1T40_01440; glyoxylate/hydroxypyruvate reductase: R1T40_11445, R1T40_20425.
4) D-Glycerate <=> 2-Phospho-D-glycerate. D-Glycerate + ATP <=> 2-Phospho-D-glycerate + ADP (R08572, EC 2.7.1.165). Catalysed by glycerate 2-kinase: R1T40_17615.
5) 2-Phospho-D-glycerate <=> Phosphoenolpyruvate. Reaction R00658 (eno), as in step 2 of module M00003.
6) Phosphoenolpyruvate <=> Oxaloacetate. Reaction R00345. No gene is listed for this step.
7) Oxaloacetate <=> (S)-Malate. Reaction R00342 (mdh), as in step 10 of module M00009.
8) (S)-Malate <=> L-Malyl-CoA. Reaction R01256. No gene is listed for this step.
9) L-Malyl-CoA <=> Glyoxylate. Reaction R00473 (R1T40_18500), as in step 10 of module M00373.
10) Glyoxylate <=> Glycine. Reaction R00588 (R1T40_08980), as in step 2 of module M00346.

De novo pyrimidine biosynthesis, glutamine (+ PRPP) => UMP (module M00051, partly present)
1) L-Glutamine <=> Carbamoyl phosphate. 2 ATP + L-Glutamine + HCO3- + H2O <=> 2 ADP + Orthophosphate + L-Glutamate + Carbamoyl phosphate (R00575, EC 6.3.5.5). Catalysed by carbamoyl-phosphate synthase large subunit: carB (R1T40_09290); carbamoyl-phosphate synthase small subunit: carA (R1T40_10930).
2) Carbamoyl phosphate <=> N-Carbamoyl-L-aspartate. Carbamoyl phosphate + L-Aspartate <=> Orthophosphate + N-Carbamoyl-L-aspartate (R01397, EC 2.1.3.2). Catalysed by aspartate carbamoyltransferase catalytic subunit: R1T40_13065.
3) N-Carbamoyl-L-aspartate <=> (S)-Dihydroorotate. (S)-Dihydroorotate + H2O <=> N-Carbamoyl-L-aspartate (R01993, EC 3.5.2.3). Catalysed by dihydroorotase: pyrC (R1T40_02820), pyrC (R1T40_13080).
4) (S)-Dihydroorotate <=> Orotate. (S)-Dihydroorotate + Quinone <=> Orotate + Hydroquinone (R01868, EC 1.3.5.2). Catalysed by dihydroorotate dehydrogenase: R1T40_07395.
5) Orotate + 5-Phospho-alpha-D-ribose 1-diphosphate <=> Orotidine 5'-phosphate. Orotidine 5'-phosphate + Diphosphate <=> Orotate + 5-Phospho-alpha-D-ribose 1-diphosphate (R01870, EC 2.4.2.10). Catalysed by orotate phosphoribosyltransferase: R1T40_02815.
6) Orotidine 5'-phosphate <=> UMP. Orotidine 5'-phosphate <=> UMP + CO2 (R00965, EC 4.1.1.23). Catalysed by orotidine-5'-phosphate decarboxylase: pyrF (R1T40_14980).

Leucine degradation, leucine => acetoacetate + acetyl-CoA (module M00036, partly present)
1) L-Leucine <=> 4-Methyl-2-oxopentanoate. L-Leucine + 2-Oxoglutarate <=> 4-Methyl-2-oxopentanoate + L-Glutamate (R01090, EC 2.6.1.42). Catalysed by branched-chain amino acid aminotransferase: R1T40_01415, R1T40_12570, R1T40_16950.
2) 4-Methyl-2-oxopentanoate + Enzyme N6-(lipoyl)lysine => [Dihydrolipoyllysine-residue (2-methylpropanoyl)transferase] S-(3-methylbutanoyl)dihydrolipoyllysine. Reaction R07601 then R07602. No gene is listed for this step.
3) [Dihydrolipoyllysine-residue (2-methylpropanoyl)transferase] S-(3-methylbutanoyl)dihydrolipoyllysine <=> 3-Methylbutanoyl-CoA + Enzyme N6-(dihydrolipoyl)lysine. Reaction R04097. No gene is listed for this step.
4) Enzyme N6-(dihydrolipoyl)lysine <=> Enzyme N6-(lipoyl)lysine. Reaction R07618 (lpdA), as in step 6 of module M00009.
5) From the product of step 3: 3-Methylbutanoyl-CoA <=> 3-Methylcrotonyl-CoA. 3-Methylbutanoyl-CoA + FAD <=> 3-Methylcrotonyl-CoA + FADH2 (R04095, EC 1.3.8.4, 1.3.8.7). Catalysed by acyl-CoA dehydrogenase: R1T40_11440, R1T40_17010; isovaleryl-CoA dehydrogenase: R1T40_02500.
6) 3-Methylcrotonyl-CoA <=> 3-Methylglutaconyl-CoA. ATP + 3-Methylcrotonyl-CoA + HCO3- <=> ADP + Orthophosphate + 3-Methylglutaconyl-CoA (R04138, EC 6.4.1.4). Catalysed by 3-methylcrotonyl-CoA carboxylase alpha subunit: R1T40_02525; 3-methylcrotonyl-CoA carboxylase beta subunit: R1T40_02520.
7) 3-Methylglutaconyl-CoA <=> (S)-3-Hydroxy-3-methylglutaryl-CoA. (S)-3-Hydroxy-3-methylglutaryl-CoA <=> 3-Methylglutaconyl-CoA + H2O (R02085, EC 4.2.1.18). Catalysed by methylglutaconyl-CoA hydratase: R1T40_02535.
8) (S)-3-Hydroxy-3-methylglutaryl-CoA <=> Acetoacetate. (S)-3-Hydroxy-3-methylglutaryl-CoA <=> Acetyl-CoA + Acetoacetate (R01360, EC 4.1.3.4). Catalysed by hydroxymethylglutaryl-CoA lyase: R1T40_01610, R1T40_02530.

NAD biosynthesis, tryptophan => quinolinate => NAD (module M00912, partly present)
1) L-Tryptophan <=> L-Formylkynurenine. L-Tryptophan + Oxygen <=> L-Formylkynurenine (R00678, EC 1.13.11.11). Catalysed by tryptophan 2,3-dioxygenase: R1T40_10730.
2) L-Formylkynurenine <=> L-Kynurenine. Reaction R01959. No gene is listed for this step.
3) L-Kynurenine <=> 3-Hydroxy-L-kynurenine. Reaction R01960. No gene is listed for this step.
4) 3-Hydroxy-L-kynurenine <=> 3-Hydroxyanthranilate. 3-Hydroxy-L-kynurenine + H2O <=> 3-Hydroxyanthranilate + L-Alanine (R02668, EC 3.7.1.3). Catalysed by kynureninase: R1T40_03585, kynU (R1T40_10725), kynU (R1T40_19650), kynU (R1T40_21725).
5) 3-Hydroxyanthranilate <=> 2-Amino-3-carboxymuconate semialdehyde. 3-Hydroxyanthranilate + Oxygen <=> 2-Amino-3-carboxymuconate semialdehyde (R02665, EC 1.13.11.6). Catalysed by 3-hydroxyanthranilate 3,4-dioxygenase: R1T40_19665, R1T40_21710.
6) 2-Amino-3-carboxymuconate semialdehyde <=> Quinolinate. Quinolinate + H2O <=> 2-Amino-3-carboxymuconate semialdehyde (R04293). Non-enzymatic.
7) Quinolinate <=> Nicotinate D-ribonucleotide. Reaction R03348 (nadC), as in step 3 of module M00115.
8) Nicotinate D-ribonucleotide <=> Deamino-NAD+. Reaction R03005 (R1T40_20570), as in step 4 of module M00115.
9) Deamino-NAD+ <=> NAD+. Reaction R00189 (R1T40_20495), as in step 5 of module M00115.

Tyrosine degradation, tyrosine => homogentisate (module M00044, partly present)
1) L-Tyrosine <=> 3-(4-Hydroxyphenyl)pyruvate. L-Tyrosine + 2-Oxoglutarate <=> 3-(4-Hydroxyphenyl)pyruvate + L-Glutamate (R00734, EC 2.6.1.1, 2.6.1.9). Catalysed by aspartate aminotransferase: R1T40_07845; aspartate aminotransferase: R1T40_18665; histidinol-phosphate aminotransferase: R1T40_08970, hisC.
2) 3-(4-Hydroxyphenyl)pyruvate <=> Homogentisate. 3-(4-Hydroxyphenyl)pyruvate + Oxygen <=> Homogentisate + CO2 (R02521, EC 1.13.11.27). Catalysed by 4-hydroxyphenylpyruvate dioxygenase: hppD (R1T40_10060).
3) Homogentisate <=> 4-Maleylacetoacetate. Homogentisate + Oxygen <=> 4-Maleylacetoacetate (R02519, EC 1.13.11.5). Catalysed by homogentisate 1,2-dioxygenase: hmgA (R1T40_18755).
4) 4-Maleylacetoacetate <=> 4-Fumarylacetoacetate (R03181, EC 5.2.1.2). Catalysed by maleylacetoacetate isomerase: maiA (R1T40_18730).
5) 4-Fumarylacetoacetate <=> Acetoacetate + Fumarate. Acetoacetate + Fumarate <=> 4-Fumarylacetoacetate + H2O (R01364, EC 3.7.1.2). Catalysed by fumarylacetoacetase: fahA (R1T40_18750).

Ubiquinone biosynthesis, prokaryotes, chorismate (+ polyprenyl-PP) => ubiquinol (module M00117, partly present)
1) Chorismate <=> 4-Hydroxybenzoate. Reaction R01302. No gene is listed for this step.
2) 4-Hydroxybenzoate + all-trans-Polyprenyl diphosphate <=> 4-Hydroxy-3-polyprenylbenzoate. all-trans-Polyprenyl diphosphate + 4-Hydroxybenzoate <=> 4-Hydroxy-3-polyprenylbenzoate + Diphosphate (R05000, EC 2.5.1.39). Catalysed by 4-hydroxybenzoate polyprenyltransferase: ubiA (R1T40_13120).
3) 4-Hydroxy-3-polyprenylbenzoate <=> 2-Polyprenylphenol. Reaction R04985. No gene is listed for this step.
4) 2-Polyprenylphenol <=> 2-Polyprenyl-6-hydroxyphenol. Reaction R08768. No gene is listed for this step.
5) 2-Polyprenyl-6-hydroxyphenol <=> 2-Polyprenyl-6-methoxyphenol. 2-Polyprenyl-6-hydroxyphenol + S-Adenosyl-L-methionine <=> 2-Polyprenyl-6-methoxyphenol + S-Adenosyl-L-homocysteine (R08769, EC 2.1.1.222). Catalysed by 2-polyprenyl-6-hydroxyphenyl methylase / 3-demethylubiquinone-9 3-methyltransferase: ubiG (R1T40_16435).
6) 2-Polyprenyl-6-methoxyphenol <=> 2-Methoxy-6-all-trans-polyprenyl-1,4-benzoquinol. 2-Polyprenyl-6-methoxyphenol + Oxygen <=> 2-Methoxy-6-all-trans-polyprenyl-1,4-benzoquinol + H2O (R12658, EC 1.14.13.-). Catalysed by 2-octaprenyl-6-methoxyphenol hydroxylase: R1T40_10955, R1T40_15365.
7) 2-Methoxy-6-all-trans-polyprenyl-1,4-benzoquinol <=> 5-Methoxy-2-methyl-3-(all-trans-polyprenyl)benzene-1,4-diol. S-Adenosyl-L-methionine + 2-Methoxy-6-all-trans-polyprenyl-1,4-benzoquinol <=> S-Adenosyl-L-homocysteine + 5-Methoxy-2-methyl-3-(all-trans-polyprenyl)benzene-1,4-diol (R09737, EC 2.1.1.201). Catalysed by demethylmenaquinone methyltransferase / 2-methoxy-6-polyprenyl-1,4-benzoquinol methylase: ubiE (R1T40_16785).
8) 5-Methoxy-2-methyl-3-(all-trans-polyprenyl)benzene-1,4-diol <=> 3-Demethylubiquinol. Reaction R12067. No gene is listed for this step.
9) 3-Demethylubiquinol <=> Ubiquinol. S-Adenosyl-L-methionine + 3-Demethylubiquinol <=> S-Adenosyl-L-homocysteine + Ubiquinol (R12657, EC 2.1.1.64). Catalysed by 2-polyprenyl-6-hydroxyphenyl methylase / 3-demethylubiquinone-9 3-methyltransferase: ubiG.

Betaine degradation, bacteria, betaine => pyruvate (module M00975, partly present)
1) Betaine <=> N,N-Dimethylglycine. Reaction R13016. No gene is listed for this step.
2) N,N-Dimethylglycine <=> Sarcosine. N,N-Dimethylglycine + Tetrahydrofolate + Electron-transferring flavoprotein <=> Sarcosine + 5,10-Methylenetetrahydrofolate + Reduced electron-transferring flavoprotein (R01565, EC 1.5.8.4). Catalysed by dimethylglycine dehydrogenase: R1T40_01480, R1T40_01935, R1T40_04815, R1T40_15290.
3) Sarcosine <=> Glycine. Sarcosine + H2O + Oxygen <=> Glycine + Formaldehyde + Hydrogen peroxide (R00610, EC 1.5.3.1). Catalysed by sarcosine oxidase, subunit alpha: R1T40_07010; sarcosine oxidase, subunit beta: R1T40_07025; sarcosine oxidase, subunit delta: R1T40_07015; sarcosine oxidase, subunit gamma: R1T40_07005. Alternatively: Sarcosine + Tetrahydrofolate + Oxygen <=> Glycine + 5,10-Methylenetetrahydrofolate + Hydrogen peroxide (R12967, EC 1.5.3.24). Catalysed by sarcosine oxidase, subunit alpha: R1T40_07010; sarcosine oxidase, subunit beta: R1T40_07025; sarcosine oxidase, subunit delta: R1T40_07015; sarcosine oxidase, subunit gamma: R1T40_07005.
4) Glycine <=> L-Serine. Reaction R00945 (glyA), as in step 1 of module M00140.
5) L-Serine <=> Pyruvate. L-Serine <=> Pyruvate + Ammonia (R00220, EC 4.3.1.17, 4.3.1.19). Catalysed by L-serine dehydratase: R1T40_08890; threonine dehydratase: R1T40_12255, ilvA (R1T40_16330), R1T40_16700.

Thiamine biosynthesis, prokaryotes, AIR (+ DXP/glycine) => TMP/TPP (module M00895, partly present)
1) Sulfur-carrier protein <=> Adenylyl-[sulfur-carrier protein]. Reaction R07459. No gene is listed for this step.
2) Adenylyl-[sulfur-carrier protein] <=> Thiocarboxy-[sulfur-carrier protein]. Reaction R07461. No gene is listed for this step.
3) New starting compound: Glycine <=> Iminoglycine. Glycine + Oxygen <=> Iminoglycine + Hydrogen peroxide (R07463, EC 1.4.3.19). Catalysed by glycine oxidase: R1T40_01350, R1T40_13500.
4) 1-Deoxy-D-xylulose 5-phosphate + Iminoglycine + Thiocarboxy-[sulfur-carrier protein] <=> 2-[(2R,5Z)-2-Carboxy-4-methylthiazol-5(2H)-ylidene]ethyl phosphate. 1-Deoxy-D-xylulose 5-phosphate + Iminoglycine + Thiocarboxy-[sulfur-carrier protein] <=> 2-[(2R,5Z)-2-Carboxy-4-methylthiazol-5(2H)-ylidene]ethyl phosphate + Sulfur-carrier protein + 2 H2O (R10247, EC 2.8.1.10). Catalysed by thiazole synthase: R1T40_01360.
5) 2-[(2R,5Z)-2-Carboxy-4-methylthiazol-5(2H)-ylidene]ethyl phosphate <=> 2-(2-Carboxy-4-methylthiazol-5-yl)ethyl phosphate. Reaction R09977. No gene is listed for this step.
6) New starting compound: Aminoimidazole ribotide <=> 4-Amino-2-methyl-5-(phosphooxymethyl)pyrimidine. Aminoimidazole ribotide + S-Adenosyl-L-methionine <=> 4-Amino-2-methyl-5-(phosphooxymethyl)pyrimidine + 5'-Deoxyadenosine + L-Methionine + Formate + CO (R03472, EC 4.1.99.17). Catalysed by phosphomethylpyrimidine synthase: thiC (R1T40_01980).
7) 4-Amino-2-methyl-5-(phosphooxymethyl)pyrimidine <=> 4-Amino-5-hydroxymethyl-2-methylpyrimidine diphosphate. ATP + 4-Amino-2-methyl-5-(phosphooxymethyl)pyrimidine <=> ADP + 4-Amino-5-hydroxymethyl-2-methylpyrimidine diphosphate (R04509, EC 2.7.4.7). Catalysed by hydroxymethylpyrimidine/phosphomethylpyrimidine kinase: thiD (R1T40_01345).
8) 4-Amino-5-hydroxymethyl-2-methylpyrimidine diphosphate + 2-(2-Carboxy-4-methylthiazol-5-yl)ethyl phosphate <=> Thiamin monophosphate. 4-Amino-5-hydroxymethyl-2-methylpyrimidine diphosphate + 2-(2-Carboxy-4-methylthiazol-5-yl)ethyl phosphate <=> Thiamin monophosphate + Diphosphate + CO2 (R10712, EC 2.5.1.3). Catalysed by thiamine-phosphate pyrophosphorylase: R1T40_01365, R1T40_01975, R1T40_05290.
9) Thiamin monophosphate <=> Thiamin diphosphate. Reaction R00617. No gene is listed for this step.
